33038.0 (lanl/friendlyNets): Ubiquinone and other terpenoid-quinone biosynthesis
Organism: Mediterraneibacter gnavus
11 reactions and 5 genes.
The model file names no subsystems; reactions are grouped by the subsystem or pathway that their identifiers have in BiGG, VMH, KEGG or MetaCyc, so a group may be only a fragment of its pathway.

1. L-Tyrosine:2-oxoglutarate aminotransferase (rxn00527_c0), EC 2.6.1.1, 2.6.1.5, 2.6.1.57
   2-Oxoglutarate + L-Tyrosine ⇌ L-Glutamate + p-hydroxyphenylpyruvate  (cytosol)
   Genes: QRT31316.1 or QRT31315.1 or QRT31315.1 or QRT31359.1 or QRT31315.1 or QRT31373.1 or QRT30496.1

2. chorismate pyruvate-lyase (4-hydroxybenzoate-forming) (rxn00966_c0), EC 4.1.3.40
   Chorismate → 4-Hydroxybenzoate + Pyruvate  (cytosol)

3. all-trans-octaprenyl-diphosphate:4-hydroxybenzoate 3-octaprenyltransferase (rxn03893_c0), EC 2.5.1.-, 2.5.1.39
   4-Hydroxybenzoate + Farnesylfarnesylgeraniol → 3-Octaprenyl-4-hydroxybenzoate + PPi + H+  (cytosol)

4. Chorismate hydroxymutase (rxn01258_c0), EC 5.4.4.2, 5.4.99.6
   Chorismate → Isochorismate  (cytosol)

5. 2-succinyl-5-enolpyruvyl-6-hydroxy-3-cyclohexene-1-carboxylate synthase (rxn11702_c0), EC 2.2.1.9
   Isochorismate + 2-Oxoglutarate + H+ → CO2 + 2-Succinyl-5-enolpyruvyl-6-hydroxy-3-cyclohexene-1-carboxylate  (cytosol)

6. 2-succinyl-6-hydroxy-2,4-cyclohexadiene-1-carboxylate synthase (rxn11703_c0), EC 4.2.99.20
   2-Succinyl-5-enolpyruvyl-6-hydroxy-3-cyclohexene-1-carboxylate → SHCHC + Pyruvate  (cytosol)

7. (1R,6R)-6-hydroxy-2-succinylcyclohexa-2,4-diene-1-carboxylate hydrolyase (2-succinylbenzoate-forming) (rxn02832_c0), EC 4.2.1.113
   SHCHC → H2O + Succinylbenzoate  (cytosol)

8. O-Succinylbenzoate:CoA ligase (AMP-forming) (rxn02831_c0), EC 6.2.1.26
   Succinylbenzoate + ATP + CoA → PPi + AMP + H+ + Succinylbenzoyl-CoA  (cytosol)

9. rxn03396 (rxn03396_c0), EC 1.14.13.-
   2-Octaprenyl-6-methoxyphenol + NADPH + O2 → H2O + NADP + H+ + 2-Octaprenyl-6-methoxy-1,4-benzoquinone  (cytosol)

10. rxn03397_c0, EC 2.1.1.201
   2-Octaprenyl-6-methoxy-1,4-benzoquinone + S-Adenosyl-L-methionine → 2-Octaprenyl-3-methyl-6-methoxy-1,4-benzoquinone + S-Adenosyl-homocysteine + H+  (cytosol)

11. 2-Octaprenyl-3-methyl-6-methoxy-1,4-benzoquinone ,NADPH2:oxygen oxidoreductase (rxn04139_c0), EC 1.14.13.-
   NADPH + O2 + H+ + 2-Octaprenyl-3-methyl-6-methoxy-1,4-benzoquinone → 2-Octaprenyl-3-methyl-5-hydroxy-6-methoxy-1,4-benzoquinone + H2O + NADP  (cytosol)

Genes: QRT31316.1, QRT31315.1, QRT31359.1, QRT31373.1, QRT30496.1